Path2Models BMID000000140866: Phenylalanine metabolism
Organism: Calditerrivibrio nitroreducens (strain DSM 19672 / NBRC 101217 / Yu37-1)
12 reactions and 11 genes.
The model assigns no subsystems; reactions are grouped by the KEGG pathway of their KEGG reaction, so a group may be only a fragment of its pathway. Arrows are two-way because the pipeline did not curate directions.

reaction | equation | compartment | EC | gene rule | PMID
L-Phenylalanine:2-oxoglutarate aminotransferase | 2-oxoglutarate + L-phenylalanine <-> keto-phenylpyruvate + L-glutamate | intracellular | 2.6.1.1, 2.6.1.24, 2.6.1.42, 2.6.1.5, 2.6.1.57, 2.6.1.58, 2.6.1.60, 2.6.1.7, 2.6.1.9 | Calni_0089 | -
L-phenylalanine:NAD+ oxidoreductase (deaminating) | H2O + NAD(+) + L-phenylalanine <-> H(+) + NADH(2-) + NH4(+) + keto-phenylpyruvate | intracellular | 1.4.1.20, 1.4.1.9 | Calni_0089 | -
(S)-3-hydroxyacyl-CoA:NAD+ oxidoreductase | H(+) + NADH(2-) + 3-oxoadipyl-CoA(5-) <-> 3-hydroxyadipyl-CoA + NAD(+) | intracellular | 1.1.1.157, 1.1.1.35 | MetaCyc_GHD1_355_MONOMER | -
acetaldehyde:NAD+ oxidoreductase (CoA-acetylating) | H(+) + NADH(2-) + acetyl-CoA(4-) <-> CoA + acetaldehyde + NAD(+) | intracellular | 1.2.1.10 | MetaCyc_GHD1_31_MONOMER | -
L-Phenylalanine:oxygen oxidoreductase (deaminating) | H2O + dioxygen + L-phenylalanine <-> NH4(+) + keto-phenylpyruvate + hydrogen peroxide | intracellular | 1.4.3.2 | Calni_0089 | -
L-phenylalanine:pyruvate aminotransferase | pyruvate + L-phenylalanine <-> keto-phenylpyruvate + L-alanine zwitterion | intracellular | 2.6.1.58 | Calni_0089 | -
Succinyl-CoA:acetyl-CoA C-acyltransferase | CoA + 3-oxoadipyl-CoA(5-) <-> acetyl-CoA(4-) + succinyl-CoA(5-) | intracellular | 2.3.1.-, 2.3.1.16, 2.3.1.174 | Calni_0351 | -
2-oxepin-2(3H)-ylideneacetyl-CoA hydrolyase | H2O + oxepin-CoA <-> 3-oxo-5,6-dehydrosuberyl-CoA semialdehyde | intracellular | 3.7.1.16 | - | -
3-oxo-5,6-dehydrosuberyl-CoA semialdehyde:NADP+ oxidoreductase | H2O + 3-oxo-5,6-dehydrosuberyl-CoA semialdehyde + NADP(+) <-> 2 H(+) + 3-oxo-5,6-dehydrosuberyl-CoA + NADPH | intracellular | 1.17.1.7 | - | -
2-(1,2-epoxy-1,2-dihydrophenyl)acetyl-CoA isomerase | oxepin-CoA <-> 2-(1,2-epoxy-1,2-dihydrophenyl)acetyl-CoA | intracellular | 5.3.3.18 | MetaCyc_GHD1_347_MONOMER | -
phenylacetyl-CoA:oxygen oxidoreductase (1,2-epoxidizing) | H2O + 2-(1,2-epoxy-1,2-dihydrophenyl)acetyl-CoA + NADP(+) <-> H(+) + dioxygen + phenylacetyl-CoA(4-) + NADPH | intracellular | 1.14.13.149 | - | -
Phenylacetate:CoA ligase | diphosphate(3-) + AMP + phenylacetyl-CoA(4-) <-> CoA + ATP + phenylacetate | intracellular | 6.2.1.-, 6.2.1.30 | Calni_0889 or Calni_0897 or Calni_1820 or MetaCyc_GHD1_1862_MONOMER or MetaCyc_GHD1_907_MONOMER or MetaCyc_GHD1_915_MONOMER | -